AGORA2 Citrobacter freundii UCI 31: Plant polysaccharide degradation
Organism: Citrobacter freundii UCI 31
3 reactions and 1 gene.

- H2O + Melibiose => D-Galactose + D-glucose in the cytosol. a-galactosidase (melibiose) (EC 3.2.1.22), encoded by g.212102.CDS.0.
- H2O + Stachyose <=> D-Galactose + Raffinose in the cytosol. a-galactosidase (stachyose) (EC 3.2.1.22), encoded by g.212102.CDS.0.
- H2O + Raffinose => D-Galactose + Sucrose in the cytosol. Raffinose galactohydrolase (EC 3.2.1.22), encoded by g.212102.CDS.0.